A KEGG organism pathway
Organism: Sphingopyxis sp. YF1 (Prokaryotes > Bacteria > Alphaproteobacteria > Sphingopyxis)
Projected from a reference pathway through KEGG orthologs, so not all of it need apply to this organism.

Reactions:
* Nitric oxide => Nitrous oxide. 2 Nitric oxide + 2 Ferrocytochrome c + 2 H+ <=> Nitrous oxide + 2 Ferricytochrome c + H2O (R00294, EC 1.7.2.5). Catalysed by nitric oxide reductase subunit B: EAO27_05945.

The pathway described above: Nitrogen cycle - Sphingopyxis sp. YF1
KEGG pathway spyf01310
Class: Pathway map
